Pathway: Nucleotide metabolism - Epinephelus fuscoguttatus (brown-marbled grouper)
KEGG pathway efo01232
Organism: Epinephelus fuscoguttatus (brown-marbled grouper) (Eukaryotes > Animals > Fishes > other Teleostei)
Genes are placed on KEGG's reference pathway by orthology. The organism may not use every step.
Class: Pathway map

[Deoxyribonucleotide biosynthesis, ADP/GDP/CDP/UDP => dATP/dGTP/dCTP/dUTP (module M00053, complete in this genome)]
(1) ADP => dADP. dADP + Thioredoxin disulfide + H2O <=> Thioredoxin + ADP (R02017, EC 1.17.4.1). Catalysed by ribonucleoside-diphosphate reductase subunit M1: 125889283, 125898128; ribonucleoside-diphosphate reductase subunit M2: 125897177, 125897495, rrm2b (125905256).
(2) dADP <=> dATP. ATP + dADP <=> ADP + dATP (R01137, EC 2.7.4.6). Catalysed by nucleoside-diphosphate kinase: nme3 (125878952), nme4 (125878955), 125879643, 125880899, nme7 (125895697), nme6 (125896559); adenylate/nucleoside-diphosphate kinase: ak9 (125896644).
(3) New starting compound: GDP => dGDP. dGDP + Thioredoxin disulfide + H2O <=> GDP + Thioredoxin (R02019, EC 1.17.4.1). Catalysed by ribonucleoside-diphosphate reductase subunit M1: 125889283, 125898128; ribonucleoside-diphosphate reductase subunit M2: 125897177, 125897495, rrm2b.
(4) dGDP <=> dGTP. ATP + dGDP <=> ADP + dGTP (R01857, EC 2.7.4.6). Catalysed by nucleoside-diphosphate kinase: nme3, nme4, 125879643, 125880899, nme7, nme6; adenylate/nucleoside-diphosphate kinase: ak9.
(5) New starting compound: CDP => dCDP. dCDP + Thioredoxin disulfide + H2O <=> Thioredoxin + CDP (R02024, EC 1.17.4.1). Catalysed by ribonucleoside-diphosphate reductase subunit M1: 125889283, 125898128; ribonucleoside-diphosphate reductase subunit M2: 125897177, 125897495, rrm2b.
(6) dCDP <=> dCTP. ATP + dCDP <=> ADP + dCTP (R02326, EC 2.7.4.6). Catalysed by nucleoside-diphosphate kinase: nme3, nme4, 125879643, 125880899, nme7, nme6; adenylate/nucleoside-diphosphate kinase: ak9.
(7) New starting compound: UDP <=> dUDP. dUDP + Thioredoxin disulfide + H2O <=> Thioredoxin + UDP (R02018, EC 1.17.4.1). Catalysed by ribonucleoside-diphosphate reductase subunit M1: 125889283, 125898128; ribonucleoside-diphosphate reductase subunit M2: 125897177, 125897495, rrm2b.
(8) dUDP <=> dUTP. ATP + dUDP <=> ADP + dUTP (R02331, EC 2.7.4.6). Catalysed by nucleoside-diphosphate kinase: nme3, nme4, 125879643, 125880899, nme7, nme6; adenylate/nucleoside-diphosphate kinase: ak9.

[Adenine ribonucleotide degradation, AMP => Urate (module M00958, complete in this genome)]
(1) AMP => IMP. AMP + H2O <=> IMP + Ammonia (R00181, EC 3.5.4.6). Catalysed by AMP deaminase: ampd3a (125878749), 125887686, 125889826, ampd1 (125891640), ampd2b (125891770).
(2) IMP => Inosine. IMP + H2O <=> Inosine + Orthophosphate (R01126, EC 3.1.3.5). Catalysed by 5'-nucleotidase: nt5c2l1 (125878568), 125880947, nt5c2b (125885413), 125886765, 125897048, 125900500, nt5c2a (125903970), nt5c1aa (125904584); 5'-nucleotidase: nt5e (125897233), 125901160, 125905187, 125905188.
(3) From the substrate of step 1: AMP => Adenosine. AMP + H2O <=> Adenosine + Orthophosphate (R00183, EC 3.1.3.5). Catalysed by 5'-nucleotidase: nt5c2l1, 125880947, nt5c2b, 125886765, 125897048, 125900500, nt5c2a, nt5c1aa; 5'-nucleotidase: nt5e, 125901160, 125905187, 125905188.
(4) Adenosine => Inosine. Adenosine + H2O <=> Inosine + Ammonia (R01560, EC 3.5.4.4). Catalysed by adenosine deaminase: ada (125891856); purine-nucleoside/S-methyl-5'-thioadenosine phosphorylase / adenosine deaminase: lacc1 (125899800); adenosine deaminase CECR1: ada2b (125882670), ada2a (125887326).
(5) Inosine <=> Hypoxanthine. Inosine + Orthophosphate <=> Hypoxanthine + alpha-D-Ribose 1-phosphate (R01863, EC 2.4.2.1). Catalysed by purine-nucleoside phosphorylase: pnp5a (125884197), pnp4a (125886274), pnp6 (125887269), pnp4b (125893214), pnp5b (125902397); purine-nucleoside/S-methyl-5'-thioadenosine phosphorylase / adenosine deaminase: lacc1.
(6) Hypoxanthine => Xanthine. Hypoxanthine + NAD+ + H2O <=> Xanthine + NADH + H+ (R01768, EC 1.17.1.4). Catalysed by xanthine dehydrogenase/oxidase: xdh (125885130). Alternatively: Hypoxanthine + Oxygen + H2O <=> Xanthine + Hydrogen peroxide (R01769, EC 1.17.3.2). Catalysed by xanthine dehydrogenase/oxidase: xdh.
(7) Xanthine => Urate. Xanthine + NAD+ + H2O <=> Urate + NADH + H+ (R02103, EC 1.17.1.4). Catalysed by xanthine dehydrogenase/oxidase: xdh. Alternatively: Xanthine + H2O + Oxygen <=> Urate + Hydrogen peroxide (R02107, EC 1.17.3.2). Catalysed by xanthine dehydrogenase/oxidase: xdh.

[Pyrimidine deoxyribonucleotide biosynthesis, UDP => dTTP (module M00938, complete in this genome)]
(1) UDP <=> dUDP. Reaction R02018 (125889283, 125898128, 125897177, 125897495, rrm2b), as in step 7 of module M00053.
(2) dUDP <=> dUTP. Reaction R02331 (nme3, nme4, 125879643, 125880899, nme7, nme6, ak9), as in step 8 of module M00053.
(3) dUTP => dUMP. dUTP + H2O <=> dUMP + Diphosphate (R02100, EC 3.6.1.23). Catalysed by dUTP diphosphatase: dut (125898870).
(4) dUMP => dTMP. dUMP + 5,10-Methylenetetrahydrofolate <=> Dihydrofolate + dTMP (R02101, EC 2.1.1.45). Catalysed by thymidylate synthase: tyms (125881928).
(5) dTMP => dTDP. ATP + dTMP <=> ADP + dTDP (R02094, EC 2.7.4.9). Catalysed by dTMP kinase: dtymk (125896314).
(6) dTDP <=> dTTP. ATP + dTDP <=> ADP + dTTP (R02093, EC 2.7.4.6). Catalysed by nucleoside-diphosphate kinase: nme3, nme4, 125879643, 125880899, nme7, nme6; adenylate/nucleoside-diphosphate kinase: ak9.

[Adenine ribonucleotide biosynthesis, IMP => ADP,ATP (module M00049, complete in this genome)]
(1) IMP => N6-(1,2-Dicarboxyethyl)-AMP. GTP + IMP + L-Aspartate <=> GDP + Orthophosphate + N6-(1,2-Dicarboxyethyl)-AMP (R01135, EC 6.3.4.4). Catalysed by adenylosuccinate synthase: adss2l (125899019), adss1 (125900670), adss2 (125903314).
(2) N6-(1,2-Dicarboxyethyl)-AMP => AMP. N6-(1,2-Dicarboxyethyl)-AMP <=> Fumarate + AMP (R01083, EC 4.3.2.2). Catalysed by adenylosuccinate lyase: adsl (125879101).
(3) AMP <=> ADP. ATP + AMP <=> 2 ADP (R00127, EC 2.7.4.3). Catalysed by adenylate kinase: ak8 (125890881), ak4 (125895355), ak7a (125896642), ak7b (125900943), ak5 (125902712), ak2 (125905126), ak1 (125906144); adenylate kinase: ak6 (125890977); adenylate/nucleoside-diphosphate kinase: ak9. Alternatively: Nucleoside triphosphate + AMP <=> NDP + ADP (R00333, EC 2.7.4.10). Catalysed by nucleoside-triphosphate--adenylate kinase: ak3 (125878541).
(4) ADP <=> ATP. ATP + NDP <=> ADP + Nucleoside triphosphate (R00331, EC 2.7.4.6). Catalysed by nucleoside-diphosphate kinase: nme3, nme4, 125879643, 125880899, nme7, nme6; adenylate/nucleoside-diphosphate kinase: ak9.

[Guanine ribonucleotide biosynthesis, IMP => GDP,GTP (module M00050, complete in this genome)]
(1) IMP => Xanthosine 5'-phosphate. IMP + NAD+ + H2O <=> Xanthosine 5'-phosphate + NADH + H+ (R01130, EC 1.1.1.205). Catalysed by IMP dehydrogenase: impdh1b (125883059), impdh1a (125887356), impdh2 (125891122).
(2) Xanthosine 5'-phosphate => GMP. ATP + Xanthosine 5'-phosphate + Ammonia <=> AMP + Diphosphate + GMP (R01230, EC 6.3.5.2). Catalysed by GMP synthase (glutamine-hydrolysing): gmps (125888851). Alternatively: ATP + Xanthosine 5'-phosphate + L-Glutamine + H2O <=> AMP + Diphosphate + GMP + L-Glutamate (R01231, EC 6.3.5.2). Catalysed by GMP synthase (glutamine-hydrolysing): gmps.
(3) GMP <=> GDP. ATP + GMP <=> ADP + GDP (R00332, EC 2.7.4.8). Catalysed by guanylate kinase: guk1b (125895481), guk1a (125901758).
(4) GDP <=> GTP. ATP + GDP <=> ADP + GTP (R00330, EC 2.7.4.6). Catalysed by nucleoside-diphosphate kinase: nme3, nme4, 125879643, 125880899, nme7, nme6; adenylate/nucleoside-diphosphate kinase: ak9.

[Pyrimidine ribonucleotide biosynthesis, UMP => UDP/UTP,CDP/CTP (module M00052, complete in this genome)]
(1) UMP <=> UDP. ATP + UMP <=> ADP + UDP (R00158, EC 2.7.4.14). Catalysed by UMP-CMP kinase: cmpk1 (125902337); UMP-CMP kinase 2, mitochondrial: cmpk2 (125901137).
(2) UDP <=> UTP. ATP + UDP <=> ADP + UTP (R00156, EC 2.7.4.6). Catalysed by nucleoside-diphosphate kinase: nme3, nme4, 125879643, 125880899, nme7, nme6; adenylate/nucleoside-diphosphate kinase: ak9.
(3) UTP => CTP. ATP + UTP + Ammonia <=> ADP + Orthophosphate + CTP (R00571, EC 6.3.4.2). Catalysed by CTP synthase: 125892907, ctps1a (125905005). Alternatively: ATP + UTP + L-Glutamine + H2O <=> ADP + Orthophosphate + CTP + L-Glutamate (R00573, EC 6.3.4.2). Catalysed by CTP synthase: 125892907, ctps1a.
(4) CTP <=> CDP. ATP + CDP <=> ADP + CTP (R00570, EC 2.7.4.6). Catalysed by nucleoside-diphosphate kinase: nme3, nme4, 125879643, 125880899, nme7, nme6; adenylate/nucleoside-diphosphate kinase: ak9.

[Guanine ribonucleotide degradation, GMP => Urate (module M00959, complete in this genome)]
(1) GMP => Guanosine. GMP + H2O <=> Guanosine + Orthophosphate (R01227, EC 3.1.3.5). Catalysed by 5'-nucleotidase: nt5c2l1, 125880947, nt5c2b, 125886765, 125897048, 125900500, nt5c2a, nt5c1aa; 5'-nucleotidase: nt5e, 125901160, 125905187, 125905188.
(2) Guanosine <=> Guanine. Guanosine + Orthophosphate <=> Guanine + alpha-D-Ribose 1-phosphate (R02147, EC 2.4.2.1). Catalysed by purine-nucleoside phosphorylase: pnp5a, pnp4a, pnp6, pnp4b, pnp5b; purine-nucleoside/S-methyl-5'-thioadenosine phosphorylase / adenosine deaminase: lacc1.
(3) Guanine => Xanthine. Guanine + H2O <=> Xanthine + Ammonia (R01676, EC 3.5.4.3). Catalysed by guanine deaminase: gda (125890701).
(4) Xanthine => Urate. Reaction R02103 (xdh), as in step 7 of module M00958. Alternatively: Reaction R02107 (xdh), as in step 7 of module M00958.

[Further reactions]
ADP => AMP. ADP + H2O <=> AMP + Orthophosphate (R00122, EC 3.6.1.5). Catalysed by apyrase: entpd1 (125881113), entpd3 (125893925).
Adenine <=> AMP. AMP + Diphosphate <=> Adenine + 5-Phospho-alpha-D-ribose 1-diphosphate (R00190, EC 2.4.2.7). Catalysed by adenine phosphoribosyltransferase: aprt (125904022).
Hypoxanthine => IMP. IMP + Diphosphate <=> Hypoxanthine + 5-Phospho-alpha-D-ribose 1-diphosphate (R01132, EC 2.4.2.8). Catalysed by hypoxanthine phosphoribosyltransferase: hprt1l (125887871), hprt1 (125894111).
GDP => GMP. GDP + H2O <=> GMP + Orthophosphate (R00328, EC 3.6.1.5, 3.6.1.6). Catalysed by apyrase: entpd1, entpd3; ectonucleoside triphosphate diphosphohydrolase 5/6: 125897286, entpd5a (125900686), entpd6 (125903439); soluble calcium-activated nucleotidase 1: cant1a (125879806), cant1b (125885651); ectonucleoside triphosphate diphosphohydrolase 4: entpd4 (125890566).
GMP => IMP. IMP + Ammonia + NADP+ <=> GMP + NADPH + H+ (R01134, EC 1.7.1.7). Catalysed by GMP reductase: gmpr2 (125883661), gmpr (125904218).
Deoxyguanosine => dGMP. ATP + Deoxyguanosine <=> ADP + dGMP (R01967, EC 2.7.1.113). Catalysed by deoxycitidine/deoxyadenosine/deoxyguanosine kinase: dck (125878662), zgc:110540 (125898207); deoxyguanosine kinase: dguok (125890020).
dGMP => Deoxyguanosine. dGMP + H2O <=> Deoxyguanosine + Orthophosphate (R01968, EC 3.1.3.5, 3.1.3.89). Catalysed by 5'-nucleotidase: nt5c2l1, 125880947, nt5c2b, 125886765, 125897048, 125900500, nt5c2a, nt5c1aa; 5'-deoxynucleotidase: hddc2 (125896760); 5'-nucleotidase: nt5e, 125901160, 125905187, 125905188.
Deoxyguanosine <=> Guanine. Deoxyguanosine + Orthophosphate <=> Guanine + 2-Deoxy-D-ribose 1-phosphate (R01969, EC 2.4.2.1). Catalysed by purine-nucleoside phosphorylase: pnp5a, pnp4a, pnp6, pnp4b, pnp5b.
Guanine => GMP. GMP + Diphosphate <=> Guanine + 5-Phospho-alpha-D-ribose 1-diphosphate (R01229, EC 2.4.2.8). Catalysed by hypoxanthine phosphoribosyltransferase: hprt1l, hprt1.
dGMP <=> dGDP. ATP + dGMP <=> ADP + dGDP (R02090, EC 2.7.4.8). Catalysed by guanylate kinase: guk1b, guk1a.
CDP => CMP. CDP + H2O <=> CMP + Orthophosphate (R00514, EC 3.6.1.5). Catalysed by apyrase: entpd1, entpd3.
UMP => Uridine. UMP + H2O <=> Uridine + Orthophosphate (R00963, EC 3.1.3.5). Catalysed by 5'-nucleotidase: nt5c2l1, 125880947, nt5c2b, 125886765, 125897048, 125900500, nt5c2a, nt5c1aa; 5'-nucleotidase: nt5e, 125901160, 125905187, 125905188.
Uridine => UMP. ATP + Uridine <=> ADP + UMP (R00964, EC 2.7.1.48). Catalysed by uridine kinase: uckl1b (125891326), uckl1a (125891735), uck2a (125896095), si:ch211-243j20.2 (125896913), uck2b (125902074), uck1 (125906346).
Uridine => UMP. GTP + Uridine <=> GDP + UMP (R00968, EC 2.7.1.48). Catalysed by uridine kinase: uckl1b, uckl1a, uck2a, si:ch211-243j20.2, uck2b, uck1.
Uridine <=> Uracil. Uridine + Orthophosphate <=> Uracil + alpha-D-Ribose 1-phosphate (R01876, EC 2.4.2.3). Catalysed by uridine phosphorylase: upp1 (125893793), upp2 (125899231).
CMP => Cytidine. CMP + H2O <=> Cytidine + Orthophosphate (R00511, EC 3.1.3.5, 3.1.3.91). Catalysed by 5'-nucleotidase: nt5c2l1, 125880947, nt5c2b, 125886765, 125897048, 125900500, nt5c2a, nt5c1aa; 5'-nucleotidase: nt5e, 125901160, 125905187, 125905188; 7-methylguanosine nucleotidase: 125879944, 125880872, nt5c3a (125892609).
Cytidine => CMP. ATP + Cytidine <=> ADP + CMP (R00513, EC 2.7.1.48). Catalysed by uridine kinase: uckl1b, uckl1a, uck2a, si:ch211-243j20.2, uck2b, uck1.
CMP <=> CDP. ATP + CMP <=> ADP + CDP (R00512, EC 2.7.4.14). Catalysed by UMP-CMP kinase: cmpk1; UMP-CMP kinase 2, mitochondrial: cmpk2.
Cytidine => CMP. GTP + Cytidine <=> GDP + CMP (R00517, EC 2.7.1.48). Catalysed by uridine kinase: uckl1b, uckl1a, uck2a, si:ch211-243j20.2, uck2b, uck1.
Cytidine => Uridine. Cytidine + H2O <=> Uridine + Ammonia (R01878, EC 3.5.4.5). Catalysed by cytidine deaminase: 125882209, cdab (125886978).
dCTP => dCMP. dCTP + H2O <=> dCMP + Diphosphate (R01668, EC 3.6.1.12). Catalysed by dCTP diphosphatase: dctpp1 (125885596).
dCMP => dUMP. dCMP + H2O <=> dUMP + Ammonia (R01663, EC 3.5.4.12). Catalysed by dCMP deaminase: dctd (125885177), 125885765, 125886282.
dUMP => dUDP. ATP + dUMP <=> ADP + dUDP (R02098, EC 2.7.4.9). Catalysed by dTMP kinase: dtymk.
dUMP => Deoxyuridine. dUMP + H2O <=> Deoxyuridine + Orthophosphate (R02102, EC 3.1.3.5, 3.1.3.89). Catalysed by 5'-nucleotidase: nt5c2l1, 125880947, nt5c2b, 125886765, 125897048, 125900500, nt5c2a, nt5c1aa; 5'-deoxynucleotidase: hddc2; 5'-nucleotidase: nt5e, 125901160, 125905187, 125905188.
Deoxyuridine => dUMP. ATP + Deoxyuridine <=> ADP + dUMP (R02099, EC 2.7.1.21). Catalysed by thymidine kinase: tk1 (125886034), tk2 (125904004).
dCMP => Deoxycytidine. dCMP + H2O <=> Deoxycytidine + Orthophosphate (R01664, EC 3.1.3.5, 3.1.3.89). Catalysed by 5'-nucleotidase: nt5c2l1, 125880947, nt5c2b, 125886765, 125897048, 125900500, nt5c2a, nt5c1aa; 5'-deoxynucleotidase: hddc2; 5'-nucleotidase: nt5e, 125901160, 125905187, 125905188.
Deoxycytidine => dCMP. ATP + Deoxycytidine <=> ADP + dCMP (R01666, EC 2.7.1.74). Catalysed by deoxycitidine/deoxyadenosine/deoxyguanosine kinase: dck, zgc:110540.
dCMP <=> dCDP. ATP + dCMP <=> ADP + dCDP (R01665, EC 2.7.4.14). Catalysed by UMP-CMP kinase: cmpk1; UMP-CMP kinase 2, mitochondrial: cmpk2.
Deoxycytidine => Deoxyuridine. Deoxycytidine + H2O <=> Deoxyuridine + Ammonia (R02485, EC 3.5.4.5). Catalysed by cytidine deaminase: 125882209, cdab.
dTMP => Thymidine. dTMP + H2O <=> Thymidine + Orthophosphate (R01569, EC 3.1.3.5, 3.1.3.89). Catalysed by 5'-nucleotidase: nt5c2l1, 125880947, nt5c2b, 125886765, 125897048, 125900500, nt5c2a, nt5c1aa; 5'-deoxynucleotidase: hddc2; 5'-nucleotidase: nt5e, 125901160, 125905187, 125905188.
Thymidine => dTMP. ATP + Thymidine <=> ADP + dTMP (R01567, EC 2.7.1.21). Catalysed by thymidine kinase: tk1, tk2.
Thymidine <=> Thymine. Thymidine + Orthophosphate <=> Thymine + 2-Deoxy-D-ribose 1-phosphate (R01570, EC 2.4.2.4). Catalysed by thymidine phosphorylase: 125882626.
dTDP => dTMP. dTDP + H2O <=> dTMP + Orthophosphate (R02092, EC 3.6.1.5). Catalysed by apyrase: entpd1, entpd3.
dTTP => dTDP. dTTP + H2O <=> dTDP + Orthophosphate (R02095, EC 3.6.1.5). Catalysed by apyrase: entpd1, entpd3.
dTTP => dTMP. dTTP + H2O <=> dTMP + Diphosphate (R11323, EC 3.6.1.9, 3.6.1.-). Catalysed by ectonucleotide pyrophosphatase/phosphodiesterase family member 1/3: enpp1 (125896935), 125904193; putative bifunctional nucleoside triphosphate pyrophosphatase / methyltransferase: asmtl (125899354).
Adenosine <=> AMP. ATP + Adenosine <=> ADP + AMP (R00185, EC 2.7.1.20). Catalysed by adenosine kinase: adkb (125880892), adka (125903654).
Adenosine <=> Adenine. Adenosine + Orthophosphate <=> Adenine + alpha-D-Ribose 1-phosphate (R01561, EC 2.4.2.1). Catalysed by purine-nucleoside phosphorylase: pnp5a, pnp4a, pnp6, pnp4b, pnp5b; purine-nucleoside/S-methyl-5'-thioadenosine phosphorylase / adenosine deaminase: lacc1.
Xanthine => Xanthosine 5'-phosphate. Xanthosine 5'-phosphate + Diphosphate <=> Xanthine + 5-Phospho-alpha-D-ribose 1-diphosphate (R02142, EC 2.4.2.8). Catalysed by hypoxanthine phosphoribosyltransferase: hprt1l, hprt1.
Xanthosine 5'-phosphate => Xanthosine. Xanthosine 5'-phosphate + H2O <=> Xanthosine + Orthophosphate (R02719, EC 3.1.3.5). Catalysed by 5'-nucleotidase: nt5c2l1, 125880947, nt5c2b, 125886765, 125897048, 125900500, nt5c2a, nt5c1aa; 5'-nucleotidase: nt5e, 125901160, 125905187, 125905188.
Xanthosine <=> Xanthine. Xanthosine + Orthophosphate <=> Xanthine + alpha-D-Ribose 1-phosphate (R02297, EC 2.4.2.1). Catalysed by purine-nucleoside phosphorylase: pnp5a, pnp4a, pnp6, pnp4b, pnp5b.
ATP => ADP. ATP + H2O <=> ADP + Orthophosphate (R00086, EC 3.6.1.15, 3.6.1.5, 3.6.1.-). Catalysed by adenosinetriphosphatase: 125889506, 125890247, entpd2b (125906255); apyrase: entpd1, entpd3; nucleoside-triphosphatase: ntpcr (125903459).
ATP => AMP. ATP + H2O <=> AMP + Diphosphate (R00087, EC 3.6.1.9). Catalysed by ectonucleotide pyrophosphatase/phosphodiesterase family member 1/3: enpp1, 125904193.
GTP => GDP. GTP + H2O <=> GDP + Orthophosphate (R00335, EC 3.6.1.5). Catalysed by apyrase: entpd1, entpd3.
GTP => GMP. GTP + H2O <=> GMP + Diphosphate (R00426, EC 3.6.1.9). Catalysed by ectonucleotide pyrophosphatase/phosphodiesterase family member 1/3: enpp1, 125904193.
UTP => UDP. UTP + H2O <=> UDP + Orthophosphate (R00159, EC 3.6.1.5). Catalysed by apyrase: entpd1, entpd3.
UTP => UMP. UTP + H2O <=> UMP + Diphosphate (R00662, EC 3.6.1.9, 3.6.1.-). Catalysed by ectonucleotide pyrophosphatase/phosphodiesterase family member 1/3: enpp1, 125904193; putative bifunctional nucleoside triphosphate pyrophosphatase / methyltransferase: asmtl.
CTP => CMP. CTP + H2O <=> CMP + Diphosphate (R00515, EC 3.6.1.9, 3.6.1.-). Catalysed by ectonucleotide pyrophosphatase/phosphodiesterase family member 1/3: enpp1, 125904193; putative bifunctional nucleoside triphosphate pyrophosphatase / methyltransferase: asmtl.
CTP => CDP. CTP + H2O <=> CDP + Orthophosphate (R00569, EC 3.6.1.5). Catalysed by apyrase: entpd1, entpd3.
XTP => Xanthosine 5'-phosphate. XTP + H2O <=> Xanthosine 5'-phosphate + Diphosphate (R02720, EC 3.6.1.66). Catalysed by XTP/dITP diphosphohydrolase: itpa (125895962).
dIDP <=> dITP. ATP + dIDP <=> ADP + dITP (R03530, EC 2.7.4.6). Catalysed by nucleoside-diphosphate kinase: nme3, nme4, 125879643, 125880899, nme7, nme6; adenylate/nucleoside-diphosphate kinase: ak9.
dITP => 2'-Deoxyinosine 5'-phosphate. dITP + H2O <=> 2'-Deoxyinosine 5'-phosphate + Diphosphate (R03531, EC 3.6.1.66). Catalysed by XTP/dITP diphosphohydrolase: itpa.
2'-Deoxyinosine 5'-phosphate => Deoxyinosine. 2'-Deoxyinosine 5'-phosphate + H2O <=> Deoxyinosine + Orthophosphate (R12958, EC 3.1.3.5, 3.1.3.89). Catalysed by 5'-nucleotidase: nt5c2l1, 125880947, nt5c2b, 125886765, 125897048, 125900500, nt5c2a, nt5c1aa; 5'-deoxynucleotidase: hddc2; 5'-nucleotidase: nt5e, 125901160, 125905187, 125905188.
Deoxyinosine <=> Hypoxanthine. Deoxyinosine + Orthophosphate <=> Hypoxanthine + 2-Deoxy-D-ribose 1-phosphate (R02748, EC 2.4.2.1). Catalysed by purine-nucleoside phosphorylase: pnp5a, pnp4a, pnp6, pnp4b, pnp5b.
dIDP => 2'-Deoxyinosine 5'-phosphate. dIDP + H2O <=> 2'-Deoxyinosine 5'-phosphate + Orthophosphate (R10235, EC 3.6.1.64). Catalysed by U8 snoRNA-decapping enzyme: zgc:103759 (125891238).
ITP => IDP. ITP + H2O <=> IDP + Orthophosphate (R00719, EC 3.6.1.5). Catalysed by apyrase: entpd1, entpd3.
IDP <=> ITP. ATP + IDP <=> ADP + ITP (R00722, EC 2.7.4.6). Catalysed by nucleoside-diphosphate kinase: nme3, nme4, 125879643, 125880899, nme7, nme6; adenylate/nucleoside-diphosphate kinase: ak9.
IDP => IMP. IDP + H2O <=> IMP + Orthophosphate (R00961, EC 3.6.1.5, 3.6.1.6, 3.6.1.64). Catalysed by apyrase: entpd1, entpd3; ectonucleoside triphosphate diphosphohydrolase 5/6: 125897286, entpd5a, entpd6; soluble calcium-activated nucleotidase 1: cant1a, cant1b; ectonucleoside triphosphate diphosphohydrolase 4: entpd4; U8 snoRNA-decapping enzyme: zgc:103759.
dAMP <=> dADP. ATP + dAMP <=> ADP + dADP (R01547, EC 2.7.4.3). Catalysed by adenylate kinase: ak8, ak4, ak7a, ak7b, ak5, ak2, ak1; adenylate kinase: ak6; adenylate/nucleoside-diphosphate kinase: ak9.
dAMP => Deoxyadenosine. dAMP + H2O <=> Deoxyadenosine + Orthophosphate (R02088, EC 3.1.3.5, 3.1.3.89). Catalysed by 5'-nucleotidase: nt5c2l1, 125880947, nt5c2b, 125886765, 125897048, 125900500, nt5c2a, nt5c1aa; 5'-deoxynucleotidase: hddc2; 5'-nucleotidase: nt5e, 125901160, 125905187, 125905188.
Deoxyadenosine => dAMP. ATP + Deoxyadenosine <=> ADP + dAMP (R02089, EC 2.7.1.76). Catalysed by deoxycitidine/deoxyadenosine/deoxyguanosine kinase: dck, zgc:110540.
Deoxyadenosine => Deoxyinosine. Deoxyadenosine + H2O <=> Deoxyinosine + Ammonia (R02556, EC 3.5.4.4). Catalysed by adenosine deaminase: ada; adenosine deaminase CECR1: ada2b, ada2a.
Deoxyadenosine <=> Adenine. Deoxyadenosine + Orthophosphate <=> Adenine + 2-Deoxy-D-ribose 1-phosphate (R02557, EC 2.4.2.1). Catalysed by purine-nucleoside phosphorylase: pnp5a, pnp4a, pnp6, pnp4b, pnp5b.

[Modules complete in this genome]
Adenine ribonucleotide biosynthesis, IMP => ADP,ATP (M00049)
Guanine ribonucleotide biosynthesis, IMP => GDP,GTP (M00050)
Pyrimidine ribonucleotide biosynthesis, UMP => UDP/UTP,CDP/CTP (M00052)
Deoxyribonucleotide biosynthesis, ADP/GDP/CDP/UDP => dATP/dGTP/dCTP/dUTP (M00053)
Pyrimidine deoxyribonucleotide biosynthesis, UDP => dTTP (M00938)
Guanine ribonucleotide degradation, GMP => Urate (M00959)
Adenine ribonucleotide degradation, AMP => Urate (M00958)
